1_base (AuReMe/MeneVal): Arg/N-end rule pathway (eukaryotic)
Organism: an organism or community that the file does not name
6 reactions and 2 genes.

1. Methionine aminopeptidase (RXN-17874)
   an N-terminal-L-methionyl-L-cysteinyl-[protein] + H2O => an N-terminal L-cysteinyl-[protein] + L-methionine  (cytosol)
   Genes: c0203

2. RXN-17881
   an N-terminal L-cysteinyl-[protein] + hydrogen peroxide => an N-terminal 3-sulfeno-L-alanyl-[protein] + H2O  (cytosol)

3. RXN-17882
   an N-terminal 3-sulfeno-L-alanyl-[protein] + hydrogen peroxide => an N-terminal 3-sulfino-L-alanyl-[protein] + H2O  (cytosol)

4. RXN-17883
   hydrogen peroxide + an N-terminal 3-sulfino-L-alanyl-[protein] => H2O + H+ + an N-terminal 3-sulfo-L-alanyl-[protein]  (cytosol)

5. RXN-17892
   H2O + an N-terminal-Nα-acetyl-L-methionyl-L-asparaginyl-[protein] => N-acetyl-L-methionine + an N-terminal L-asparaginyl-[protein]  (cytosol)
   Genes: c1801

6. RXN-17893
   an N-terminal Nα-acetyl-L-methionyl-L-glutaminyl-[protein] + H2O => an N-terminal L-glutaminyl-[protein] + N-acetyl-L-methionine  (cytosol)
   Genes: c1801